Carbapenem biosynthesis - Phocaeicola dorei HS1_L_3_B_079
KEGG pathway bdh00332
Organism: Phocaeicola dorei HS1_L_3_B_079 (Prokaryotes > Bacteria > Bacteroidota > Phocaeicola)
The steps and any description are KEGG's general ones. This genome's genes are matched to them by orthology.
Class: Metabolism > Biosynthesis of other secondary metabolites

[Reactions]
* L-Glutamate => L-Glutamyl 5-phosphate. ATP + L-Glutamate <=> ADP + L-Glutamyl 5-phosphate (R00239, EC 2.7.2.11). Catalysed by glutamate 5-kinase: GV66_02960.
* L-Glutamyl 5-phosphate => L-Glutamate 5-semialdehyde. L-Glutamate 5-semialdehyde + Orthophosphate + NADP+ <=> L-Glutamyl 5-phosphate + NADPH + H+ (R03313, EC 1.2.1.41). Catalysed by glutamate-5-semialdehyde dehydrogenase: GV66_02955.
